beta-Alanine metabolism in Klebsiella oxytoca
Subsystem of 571.706 (emmamglass/ProbioticsAndWomensHealth), a genome-scale metabolic model of Klebsiella oxytoca. It holds 9 reactions and 14 genes.
The model file names no subsystems; reactions are grouped by the subsystem or pathway that their identifiers have in BiGG, VMH, KEGG or MetaCyc, so a group may be only a fragment of its pathway.
Identifiers like dex:HWD60_13890 are KEGG genes, often of other species, which seem to stand in for this genome's matching genes.

- 3-Hydroxypropanoyl-CoA ⇌ H2O + Acrylyl-CoA in the cytosol. 3-Hydroxypropionyl-CoA hydro-lyase (EC 4.2.1.116, 4.2.1.17), encoded by dex:HWD60_13890 or kok:KONIH1_01305 or kok:KONIH1_20865 or kll:BJF97_13660.
- Acrylyl-CoA + FADH2 → FAD + Propionyl-CoA in the cytosol. Propanoyl-Coa:(Acceptor) 2,3-Oxidoreductase (EC 1.3.99.3), encoded by boz:DBV39_08730 or rop:ROP_26640.
- L-Aspartate + H+ → beta-Alanine + CO2 in the cytosol. L-Aspartate 1-Carboxy-Lyase (Beta-Alanine-Forming) (EC 4.1.1.11, 4.1.1.15), encoded by kox:KOX_11205.
- beta-Alanine + Pantoate + ATP → PAN + PPi + AMP + 2 H+ in the cytosol. Pantoate:Beta-Alanine Ligase (Amp-Forming) (EC 6.3.2.1), encoded by kox:KOX_11210.
- 2-Oxoglutarate + beta-Alanine ⇌ L-Glutamate + 3-Oxopropanoate in the cytosol. 3-Aminopropanoate:2-oxoglutarate aminotransferase (EC 2.6.1.19, 2.6.1.55), encoded by koe:A225_5441 or kom:HR38_12520.
- NAD + CoA + 3-Oxopropanoate ⇌ NADH + CO2 + Acetyl-CoA in the cytosol. 3-Oxopropanoate:NAD+ oxidoreductase (decarboxylating, (EC 1.2.1.18, 1.2.1.27), encoded by koe:A225_0548 or kox:KOX_09140.
- NADP + CoA + 3-Oxopropanoate ⇌ NADPH + CO2 + Acetyl-CoA in the cytosol. 3-Oxopropanoate:NADP+ oxidoreductase (decarboxylating, (EC 1.2.1.18), encoded by koe:A225_0548 or kox:KOX_09140.
- 1,3-Propanediamine + H2O + O2 → 3-Aminopropanal + NH3 + H2O2 in the cytosol. Primary-Amine Oxidase (EC 1.4.3.21, 1.4.3.22, 1.4.3.6), encoded by koc:AB185_21610.
- H+ + Malonyl-CoA → CO2 + Acetyl-CoA in the cytosol. Malonyl-CoA Decarboxylase (EC 4.1.1.9), encoded by sme:SMa0151.